Folate metabolism in Escherichia coli KTE210
Subsystem of AGORA2 Escherichia coli KTE210, a genome-scale metabolic model of Escherichia coli KTE210, version 2.01. It holds 29 reactions and 32 genes.

- chorismate + L-glutamine → 4-amino-4-deoxychorismate + L-glutamate in the cytosol. 4-amino-4-deoxychorismate synthase (EC 2.6.1.85), encoded by 1181756.3.2329_22.peg or 1181756.3.3901_21.peg.
- 4-amino-4-deoxychorismate → 4-Aminobenzoate + H+ + Pyruvate in the cytosol. 4-aminobenzoate synthase (EC 4.1.3.38), encoded by 1181756.3.1680.peg.
- 2-Amino-4-hydroxy-6-hydroxymethyl-7,8-dihydropteridine + 4-Aminobenzoate → Dihydropteroate + H2O in the cytosol. dihydropteroate synthase (EC 2.5.1.15), encoded by (WP_000764731.1 or A15U_RS04380) or WP_001471310.1.
- ATP + Dihydropteroate + L-glutamate → ADP + 7,8-Dihydrofolate + H+ + phosphate in the cytosol. dihydrofolate synthase (EC 6.3.2.12), encoded by 1181756.3.2871_11_19.peg.
- 7,8-Dihydrofolate + NADP+ ⇌ Folate + NADPH in the cytosol. dihydrofolate reductase (EC 1.5.1.3), encoded by A15U_RS12175 or (A15U_RS19885 or WP_000624375.1).
- 7,8-Dihydrofolate + H+ + NADPH ⇌ NADP+ + 5,6,7,8-Tetrahydrofolate in the cytosol. Dihydrofolate Reductase (EC 1.5.1.3), encoded by 1181756.3.488_12.peg.
- 5-formyltetrahydrofolate(2-) + L-glutamate ⇌ H+ + N-Formyl-L-glutamate + 5,6,7,8-Tetrahydrofolate in the cytosol. 5-Formyltetrahydrofolate:L-glutamate N-formiminotransferase, encoded by WP_000004432.1 or A15U_RS03885.
- ATP + L-glutamate + 5,6,7,8-Tetrahydrofolate → ADP + H+ + phosphate + Tetrahydrofolyl-[Glu](2) in the cytosol. TetrahydrofolateL-glutamate gamma-ligase (ADP-forming) (EC 6.3.2.17), encoded by 1181756.3.2871_11_19.peg.
- 5-Formiminotetrahydrofolate + L-glutamate ⇌ N-Formimidoyl-L-glutamate + H+ + 5,6,7,8-Tetrahydrofolate in the cytosol. Glutamate formiminotransferase (EC 2.1.2.5) @ Glutamate formyltransferase, encoded by WP_000004432.1 or A15U_RS03885.
- Glycine + NAD+ + 5,6,7,8-Tetrahydrofolate → CO2 + 5,10-Methylenetetrahydrofolate + NADH + Ammonium in the cytosol. Glycine Cleavage System (EC 2.1.2.10), encoded by A15U_RS07705 or WP_001028614.1.
- 5-Methyltetrahydrofolate + NADP+ ⇌ 2 H+ + 5,10-Methylenetetrahydrofolate + NADPH in the cytosol. methylenetetrahydrofolate reductase NADPH2 (EC 1.5.1.20), encoded by WP_000007523.1 or A15U_RS00225.
- 5,10-Methylenetetrahydrofolate + NADP+ ⇌ 5,10-Methenyltetrahydrofolate + NADPH in the cytosol. Methylenetetrahydrofolate Dehydrogenase (NADP) (EC 1.5.1.5), encoded by A15U_RS17400 and A15U_RS17400.
- 5-formyltetrahydrofolate(2-) + H+ ⇌ H2O + 5,10-Methenyltetrahydrofolate in the cytosol. aminomethyltransferase, encoded by WP_001028614.1 or A15U_RS07705.
- H2O + 5,10-Methenyltetrahydrofolate ⇌ 10-Formyltetrahydrofolate + H+ in the cytosol. Methenyltetrahydrofolate Cyclohydrolase (EC 3.5.4.9), encoded by A15U_RS17400 and A15U_RS17400.
- 10-Formyltetrahydrofolate + ATP + 4 L-glutamate → 10-formyltetrahydrofolate-[Glu](5) + ADP + 3 H2O + H+ + phosphate in the cytosol. Folylpolyglutamate Synthetase (10Fthf) (EC 6.3.2.17), encoded by A15U_RS08530 and A15U_RS08530.
- 10-Formyltetrahydrofolate + H2O → Formate + H+ + 5,6,7,8-Tetrahydrofolate in the cytosol. formyltetrahydrofolate deformylase (EC 3.5.1.10), encoded by A15U_RS13700 or WP_000555849.1.
- N2-Formyl-N1-(5-phospho-D-ribosyl)glycinamide + 2 H+ + 5,6,7,8-Tetrahydrofolate ⇌ N1-(5-Phospho-D-ribosyl)glycinamide + H2O + 5,10-Methenyltetrahydrofolate in the cytosol. rxn03005, encoded by WP_001028614.1 or A15U_RS07705.
- 2-Amino-4-hydroxy-6-hydroxymethyl-7,8-dihydropteridine diphosphate + 4-Aminobenzoate → Dihydropteroate + Diphosphate in the cytosol. dihydropteroate synthase (EC 2.5.1.15), encoded by 1181756.3.3741.peg.
- 7,8-dihydroneopterin 3-triphosphate(4-) + 3 H2O → Dihydroneopterin + 2 H+ + 3 phosphate in the cytosol. alkaline phosphatase (Dihydroneopterin) (EC 3.1.3.1), encoded by A15U_RS18080 or WP_001342331.1.
- Dihydroneopterin → 2-Amino-4-hydroxy-6-hydroxymethyl-7,8-dihydropteridine + glycolaldehyde in the cytosol. dihydroneopterin aldolase (EC 4.1.2.25), encoded by 1181756.3.3616_7.peg.
- 2-Amino-4-hydroxy-6-hydroxymethyl-7,8-dihydropteridine + ATP → 2-Amino-4-hydroxy-6-hydroxymethyl-7,8-dihydropteridine diphosphate + AMP + H+ in the cytosol. 2-amino-4-hydroxy-6-hydroxymethyldihydropteridine diphosphokinase (EC 2.7.6.3), encoded by 1181756.3.583.peg.
- meso-2,6-Diaminoheptanedioate + H2O + NADP+ ⇌ H+ + L-2-Amino-6-oxopimelate + NADPH + Ammonium in the cytosol. Meso-diaminopimelate D-dehydrogenase (EC 1.4.1.16), encoded by 1181756.3.3363.peg.
- 7,8-dihydroneopterin 3-triphosphate(4-) + H2O → Dihydroneopterin monophosphate + H+ + Diphosphate in the cytosol. Dihydroneopterin triphosphate pyrophosphatase (EC 3.6.1.-), no gene assigned.
- Dihydroneopterin monophosphate + H2O → Dihydroneopterin + phosphate in the cytosol. Dihydroneopterin monophosphate dephosphorylase (EC 3.6.1.-), no gene assigned.
- 5-formyltetrahydrofolate(2-) + ATP → ADP + 5,10-Methenyltetrahydrofolate + phosphate in the cytosol. 5-Formethyltetrahydrofolate Cyclo-Ligase (EC 6.3.3.2), encoded by A15U_RS05790 or WP_000192748.1.
- GTP + H2O → Formamidopyrimidine nucleoside triphosphate in the cytosol. GTP 7, 8-8, 9-Dihydrolase (EC 3.5.4.16), encoded by A15U_RS09310 or (A15U_RS01615 or WP_001065679.1).
- Formamidopyrimidine nucleoside triphosphate + H2O → 2,5-Diaminopyrimidine nucleoside triphosphate + Formate + H+ in the cytosol. Formamidopyrimidine Nucleoside Triphosphate 7, 8-8, 9-Dihydrolase (EC 3.5.4.16), encoded by A15U_RS09310 or (WP_001065679.1 or A15U_RS01615).
- 2,5-Diaminopyrimidine nucleoside triphosphate → 2,5-Diamino-6-(5-triphosphoryl-3,4-trihydroxy-2-oxopentyl)- amino-4-oxopyrimidine in the cytosol. GTP 7, 8-8, 9-Dihydrolase (EC 3.5.4.16), encoded by A15U_RS09310 or (WP_001065679.1 or A15U_RS01615).
- 7,8-dihydroneopterin 3-triphosphate(4-) + H2O → 2,5-Diamino-6-(5-triphosphoryl-3,4-trihydroxy-2-oxopentyl)- amino-4-oxopyrimidine in the cytosol. 2-Amino-4-Hydroxy-6- (Erythro-1, 2, 3-Trihydroxypropyl) Dihydropteridine Triphosphate 7, 8-8, 9-Dihydrolase (EC 3.5.4.16), encoded by A15U_RS09310 or (WP_001065679.1 or A15U_RS01615).

Genes: WP_000004432.1, A15U_RS03885, 1181756.3.1680.peg, 1181756.3.2329_22.peg, 1181756.3.3901_21.peg, A15U_RS18080, WP_001342331.1, 1181756.3.3363.peg, A15U_RS12175, A15U_RS19885, WP_000624375.1, 1181756.3.488_12.peg, 1181756.3.2871_11_19.peg, 1181756.3.3616_7.peg, WP_000764731.1, A15U_RS04380, WP_001471310.1, 1181756.3.3741.peg, WP_001028614.1, A15U_RS07705, A15U_RS08530, A15U_RS05790, WP_000192748.1, A15U_RS13700, WP_000555849.1, 1181756.3.583.peg, WP_000007523.1, A15U_RS00225, A15U_RS17400, A15U_RS09310, A15U_RS01615, WP_001065679.1